Pathway: Metabolic pathways - Polynucleobacter wuianus (part 3 of 6)
KEGG pathway pwu01100
Organism: Polynucleobacter wuianus (Prokaryotes > Bacteria > Betaproteobacteria > Polynucleobacter)
Derived from the reference map by orthology, which does not show that the pathway is active here.

dTDP-L-Rha biosynthesis, Glc-1P => dTDP-L-Rha (module M00793, complete in this genome)
4. dTDP-4-dehydro-beta-L-rhamnose <=> dTDP-L-rhamnose. dTDP-L-rhamnose + NADP+ <=> dTDP-4-dehydro-beta-L-rhamnose + NADPH + H+ (R02777, EC 1.1.1.133). Catalysed by dTDP-4-dehydrorhamnose reductase: A8O14_01360.

Lipoic acid biosynthesis, plants and bacteria, octanoyl-ACP => dihydrolipoyl-E2/H (module M00881, complete in this genome)
1. Octanoyl-[acp] <=> [Lipoyl-carrier protein E2]-N6-octanoyl-L-lysine. Octanoyl-[acp] + Lipoyl-carrier protein E2 <=> [Lipoyl-carrier protein E2]-N6-octanoyl-L-lysine + Acyl-carrier protein (R12427, EC 2.3.1.181). Catalysed by lipoyl(octanoyl) transferase: A8O14_10925.
2. [Lipoyl-carrier protein E2]-N6-octanoyl-L-lysine <=> Enzyme N6-(dihydrolipoyl)lysine. [Lipoyl-carrier protein E2]-N6-octanoyl-L-lysine + [Fe-S] cluster scaffold protein carrying a [4Fe-4S]2+ cluster + 2 S-Adenosyl-L-methionine + 2 Reduced [2Fe-2S] ferredoxin + 8 H+ <=> Enzyme N6-(dihydrolipoyl)lysine + [Fe-S] cluster scaffold protein + 2 Hydrogen sulfide + 4 Fe2+ + 2 L-Methionine + 2 5'-Deoxyadenosine + 2 Oxidized [2Fe-2S] ferredoxin (R12423, EC 2.8.1.8). Catalysed by lipoyl synthase: A8O14_10920.
3. From the substrate of step 1: Octanoyl-[acp] <=> [Glycine cleavage system H]-N6-octanoyl-L-lysine. Octanoyl-[acp] + Glycine cleavage system H <=> [Glycine cleavage system H]-N6-octanoyl-L-lysine + Acyl-carrier protein (R12428, EC 2.3.1.181). Catalysed by lipoyl(octanoyl) transferase: A8O14_10925.
4. [Glycine cleavage system H]-N6-octanoyl-L-lysine <=> Dihydrolipoylprotein. [Glycine cleavage system H]-N6-octanoyl-L-lysine + [Fe-S] cluster scaffold protein carrying a [4Fe-4S]2+ cluster + 2 S-Adenosyl-L-methionine + 2 Reduced [2Fe-2S] ferredoxin + 8 H+ <=> Dihydrolipoylprotein + [Fe-S] cluster scaffold protein + 2 Hydrogen sulfide + 4 Fe2+ + 2 L-Methionine + 2 5'-Deoxyadenosine + 2 Oxidized [2Fe-2S] ferredoxin (R12424, EC 2.8.1.8). Catalysed by lipoyl synthase: A8O14_10920.

UDP-MurNAc biosynthesis, anhMurNAc => UDP-MurNAc (module M00996, complete in this genome)
1. 1,6-Anhydro-N-acetyl-beta-muramate <=> N-Acetylmuramic acid 6-phosphate. ATP + 1,6-Anhydro-N-acetyl-beta-muramate + H2O <=> ADP + N-Acetylmuramic acid 6-phosphate (R12755, EC 2.7.1.170). Catalysed by anhydro-N-acetylmuramic acid kinase: A8O14_10515.
2. N-Acetylmuramic acid 6-phosphate <=> N-Acetylmuramate. N-Acetylmuramic acid 6-phosphate + H2O <=> N-Acetylmuramate + Orthophosphate (R11785, EC 3.1.3.105). Catalysed by N-acetyl-D-muramate 6-phosphate phosphatase: A8O14_07795.
3. N-Acetylmuramate <=> N-Acetylmuramic acid alpha-1-phosphate. N-Acetylmuramate + ATP <=> N-Acetylmuramic acid alpha-1-phosphate + ADP (R11024, EC 2.7.1.221). Catalysed by N-acetylmuramate 1-kinase: A8O14_10460.
4. N-Acetylmuramic acid alpha-1-phosphate <=> UDP-N-acetylmuramate. N-Acetylmuramic acid alpha-1-phosphate + UTP <=> UDP-N-acetylmuramate + Diphosphate (R11025, EC 2.7.7.99). Catalysed by N-acetyl-alpha-D-muramate 1-phosphate uridylyltransferase: A8O14_10465.

Phenylalanine biosynthesis, chorismate => phenylpyruvate => phenylalanine (module M00024, complete in this genome)
1. Chorismate <=> Prephenate (R01715, EC 5.4.99.5). Catalysed by chorismate mutase / prephenate dehydratase: A8O14_07770.
2. Prephenate <=> Phenylpyruvate. Prephenate <=> Phenylpyruvate + H2O + CO2 (R01373, EC 4.2.1.51). Catalysed by chorismate mutase / prephenate dehydratase: A8O14_07770.
3. Phenylpyruvate <=> L-Phenylalanine. L-Phenylalanine + 2-Oxoglutarate <=> Phenylpyruvate + L-Glutamate (R00694, EC 2.6.1.57, 2.6.1.9). Catalysed by histidinol-phosphate aminotransferase: A8O14_00580, A8O14_07765; aromatic-amino-acid transaminase: A8O14_02335.

Tyrosine biosynthesis, chorismate => HPP => tyrosine (module M00025, complete in this genome)
1. Chorismate <=> Prephenate. Reaction R01715 (A8O14_07770), as in step 1 of module M00024.
2. Prephenate <=> 3-(4-Hydroxyphenyl)pyruvate. Prephenate + NAD+ <=> 3-(4-Hydroxyphenyl)pyruvate + CO2 + NADH + H+ (R01728, EC 1.3.1.12). Catalysed by prephenate dehydrogenase: A8O14_07760.
3. 3-(4-Hydroxyphenyl)pyruvate <=> L-Tyrosine. L-Tyrosine + 2-Oxoglutarate <=> 3-(4-Hydroxyphenyl)pyruvate + L-Glutamate (R00734, EC 2.6.1.57, 2.6.1.9). Catalysed by histidinol-phosphate aminotransferase: A8O14_00580, A8O14_07765; aromatic-amino-acid transaminase: A8O14_02335.

Proline biosynthesis, glutamate => proline (module M00015, complete in this genome)
1. L-Glutamate <=> L-Glutamyl 5-phosphate. ATP + L-Glutamate <=> ADP + L-Glutamyl 5-phosphate (R00239, EC 2.7.2.11). Catalysed by glutamate 5-kinase: A8O14_01070.
2. L-Glutamyl 5-phosphate <=> L-Glutamate 5-semialdehyde. L-Glutamate 5-semialdehyde + Orthophosphate + NADP+ <=> L-Glutamyl 5-phosphate + NADPH + H+ (R03313, EC 1.2.1.41). Catalysed by glutamate-5-semialdehyde dehydrogenase: A8O14_01265.
3. L-Glutamate 5-semialdehyde <=> (S)-1-Pyrroline-5-carboxylate. L-Glutamate 5-semialdehyde <=> (S)-1-Pyrroline-5-carboxylate + H2O (R03314). Non-enzymatic.
4. (S)-1-Pyrroline-5-carboxylate <=> L-Proline. L-Proline + NADP+ <=> (S)-1-Pyrroline-5-carboxylate + NADPH + H+ (R01251, EC 1.5.1.2). Catalysed by pyrroline-5-carboxylate reductase: A8O14_09905.

Assimilatory nitrate reduction, nitrate => ammonia (module M00531, complete in this genome)
1. Nitrate <=> Nitrite. Nitrite + Acceptor + H2O <=> Nitrate + Reduced acceptor (R00798, EC 1.7.99.-). Catalysed by assimilatory nitrate reductase catalytic subunit: A8O14_08555.
2. Nitrite <=> Ammonia. Ammonia + 3 NAD+ + 2 H2O <=> Nitrite + 3 NADH + 3 H+ (R00787, EC 1.7.1.4). Catalysed by nitrite reductase [NAD(P)H] small subunit: A8O14_08560; nitrite reductase [NAD(P)H] large subunit: A8O14_08565. Alternatively: Ammonia + 3 NADP+ + 2 H2O <=> Nitrite + 3 NADPH + 3 H+ (R00789, EC 1.7.1.4). Catalysed by nitrite reductase [NAD(P)H] small subunit: A8O14_08560; nitrite reductase [NAD(P)H] large subunit: A8O14_08565.

Phosphatidylethanolamine (PE) biosynthesis, PA => PS => PE (module M00093, complete in this genome)
1. Phosphatidate <=> CDP-diacylglycerol. CTP + Phosphatidate <=> Diphosphate + CDP-diacylglycerol (R01799, EC 2.7.7.41). Catalysed by phosphatidate cytidylyltransferase: A8O14_02830.
2. CDP-diacylglycerol <=> Phosphatidylserine. CDP-diacylglycerol + L-Serine <=> CMP + Phosphatidylserine (R01800, EC 2.7.8.8). Catalysed by CDP-diacylglycerol---serine O-phosphatidyltransferase: A8O14_04690.
3. Phosphatidylserine <=> Phosphatidylethanolamine. Phosphatidylserine <=> Phosphatidylethanolamine + CO2 (R02055, EC 4.1.1.65). Catalysed by phosphatidylserine decarboxylase: A8O14_04685.

Arginine biosynthesis, ornithine => arginine (module M00844, complete in this genome)
1. Carbamoyl phosphate + L-Ornithine <=> L-Citrulline. Carbamoyl phosphate + L-Ornithine <=> Orthophosphate + L-Citrulline (R01398, EC 2.1.3.3). Catalysed by ornithine carbamoyltransferase: A8O14_09750.
2. L-Citrulline + L-Aspartate <=> N-(L-Arginino)succinate. ATP + L-Citrulline + L-Aspartate <=> AMP + Diphosphate + N-(L-Arginino)succinate (R01954, EC 6.3.4.5). Catalysed by argininosuccinate synthase: A8O14_09745.
3. N-(L-Arginino)succinate <=> L-Arginine + Fumarate. N-(L-Arginino)succinate <=> Fumarate + L-Arginine (R01086, EC 4.3.2.1). Catalysed by argininosuccinate lyase: A8O14_07180.

GDP-Man biosynthesis, Fru-6P => GDP-Man (module M01000, complete in this genome)
1. D-Fructose 6-phosphate <=> D-Mannose 6-phosphate. D-Mannose 6-phosphate <=> D-Fructose 6-phosphate (R00772, EC 5.3.1.8). Catalysed by mannose-1-phosphate guanylyltransferase / mannose-6-phosphate isomerase: A8O14_01610.
2. D-Mannose 6-phosphate <=> D-Mannose 1-phosphate (R01818, EC 5.4.2.8). Catalysed by phosphomannomutase / phosphoglucomutase: A8O14_06015.
3. D-Mannose 1-phosphate <=> GDP-mannose. GTP + D-Mannose 1-phosphate <=> Diphosphate + GDP-mannose (R00885, EC 2.7.7.13). Catalysed by mannose-1-phosphate guanylyltransferase / mannose-6-phosphate isomerase: A8O14_01610.

Cysteine biosynthesis, serine => cysteine (module M00021, complete in this genome)
1. L-Serine <=> O-Acetyl-L-serine. L-Serine + Acetyl-CoA <=> O-Acetyl-L-serine + CoA (R00586, EC 2.3.1.30). Catalysed by serine O-acetyltransferase: A8O14_02510, A8O14_05745.
2. O-Acetyl-L-serine + Hydrogen sulfide <=> L-Cysteine. O-Acetyl-L-serine + Hydrogen sulfide <=> L-Cysteine + Acetate (R00897, EC 2.5.1.47). Catalysed by cysteine synthase: A8O14_02545.

Glutathione biosynthesis, glutamate => glutathione (module M00118, complete in this genome)
1. L-Glutamate <=> gamma-L-Glutamyl-L-cysteine. ATP + L-Glutamate + L-Cysteine <=> ADP + Orthophosphate + gamma-L-Glutamyl-L-cysteine (R00894, EC 6.3.2.2). Catalysed by glutamate---cysteine ligase: A8O14_10890.
2. gamma-L-Glutamyl-L-cysteine <=> Glutathione. ATP + gamma-L-Glutamyl-L-cysteine + Glycine <=> ADP + Orthophosphate + Glutathione (R00497, EC 6.3.2.3). Catalysed by glutathione synthase: A8O14_10885.

GDP-L-Fuc biosynthesis, GDP-Man => GDP-L-Fuc (module M01016, complete in this genome)
1. GDP-mannose <=> GDP-4-dehydro-6-deoxy-D-mannose. GDP-mannose <=> GDP-4-dehydro-6-deoxy-D-mannose + H2O (R00888, EC 4.2.1.47). Catalysed by GDPmannose 4,6-dehydratase: A8O14_01510, A8O14_01615.
2. GDP-4-dehydro-6-deoxy-D-mannose <=> GDP-L-fucose. GDP-L-fucose + NADP+ <=> GDP-4-dehydro-6-deoxy-D-mannose + NADPH + H+ (R05692, EC 1.1.1.271). Catalysed by GDP-L-fucose synthase: A8O14_01620.

UDP-GlcA/GalA biosynthesis, UDP-Glc => UDP-GlcA => UDP-GalA (module M00999, complete in this genome)
1. UDP-glucose <=> UDP-glucuronate. UDP-glucose + H2O + 2 NAD+ <=> UDP-glucuronate + 2 NADH + 2 H+ (R00286, EC 1.1.1.22). Catalysed by UDPglucose 6-dehydrogenase: A8O14_07730.
2. UDP-glucuronate <=> UDP-D-galacturonate (R01385, EC 5.1.3.6). Catalysed by UDP-glucuronate 4-epimerase: A8O14_06160.

KDO2-lipid A biosynthesis, Raetz pathway, LpxL-LpxM type (module M00060, partly present)
1. UDP-N-acetyl-alpha-D-glucosamine <=> UDP-3-O-(3-hydroxytetradecanoyl)-N-acetylglucosamine. (3R)-3-Hydroxytetradecanoyl-[acyl-carrier protein] + UDP-N-acetyl-alpha-D-glucosamine <=> Acyl-carrier protein + UDP-3-O-(3-hydroxytetradecanoyl)-N-acetylglucosamine (R04567, EC 2.3.1.129). Catalysed by UDP-N-acetylglucosamine acyltransferase: A8O14_02865.
2. UDP-3-O-(3-hydroxytetradecanoyl)-N-acetylglucosamine <=> UDP-3-O-(3-hydroxytetradecanoyl)-D-glucosamine. UDP-3-O-(3-hydroxytetradecanoyl)-N-acetylglucosamine + H2O <=> UDP-3-O-(3-hydroxytetradecanoyl)-D-glucosamine + Acetate (R04587, EC 3.5.1.108). Catalysed by UDP-3-O-[3-hydroxymyristoyl] N-acetylglucosamine deacetylase: A8O14_00950.
3. UDP-3-O-(3-hydroxytetradecanoyl)-D-glucosamine <=> UDP-2,3-bis(3-hydroxytetradecanoyl)glucosamine. UDP-3-O-(3-hydroxytetradecanoyl)-D-glucosamine + (3R)-3-Hydroxytetradecanoyl-[acyl-carrier protein] <=> UDP-2,3-bis(3-hydroxytetradecanoyl)glucosamine + Acyl-carrier protein (R04550, EC 2.3.1.191). Catalysed by UDP-3-O-[3-hydroxymyristoyl] glucosamine N-acyltransferase: A8O14_02855.
4. UDP-2,3-bis(3-hydroxytetradecanoyl)glucosamine <=> Lipid X. UDP-2,3-bis(3-hydroxytetradecanoyl)glucosamine + H2O <=> UMP + Lipid X (R04549, EC 3.6.1.54). Catalysed by UDP-2,3-diacylglucosamine hydrolase: A8O14_05730.
5. UDP-2,3-bis(3-hydroxytetradecanoyl)glucosamine + Lipid X <=> Lipid A disaccharide. UDP-2,3-bis(3-hydroxytetradecanoyl)glucosamine + Lipid X <=> UDP + Lipid A disaccharide (R04606, EC 2.4.1.182). Catalysed by lipid-A-disaccharide synthase: A8O14_02870.
6. Lipid A disaccharide <=> 2,3,2'3'-Tetrakis(3-hydroxytetradecanoyl)-D-glucosaminyl-1,6-beta-D-glucosamine 1,4'-bisphosphate. ATP + Lipid A disaccharide <=> ADP + 2,3,2'3'-Tetrakis(3-hydroxytetradecanoyl)-D-glucosaminyl-1,6-beta-D-glucosamine 1,4'-bisphosphate (R04657, EC 2.7.1.130). Catalysed by tetraacyldisaccharide 4'-kinase: A8O14_01530.
7. 2,3,2'3'-Tetrakis(3-hydroxytetradecanoyl)-D-glucosaminyl-1,6-beta-D-glucosamine 1,4'-bisphosphate <=> 3-Deoxy-D-manno-octulosonyl-lipid IV(A). 2,3,2'3'-Tetrakis(3-hydroxytetradecanoyl)-D-glucosaminyl-1,6-beta-D-glucosamine 1,4'-bisphosphate + CMP-3-deoxy-D-manno-octulosonate <=> 3-Deoxy-D-manno-octulosonyl-lipid IV(A) + CMP (R04658, EC 2.4.99.12). Catalysed by 3-deoxy-D-manno-octulosonic-acid transferase: A8O14_09945.
8. 3-Deoxy-D-manno-octulosonyl-lipid IV(A) <=> KDO2-lipid IVA. 3-Deoxy-D-manno-octulosonyl-lipid IV(A) + CMP-3-deoxy-D-manno-octulosonate <=> KDO2-lipid IVA + CMP (R05074, EC 2.4.99.13). Catalysed by 3-deoxy-D-manno-octulosonic-acid transferase: A8O14_09945.
9. KDO2-lipid IVA <=> Lauroyl-KDO2-lipid IV(A). Dodecanoyl-[acyl-carrier protein] + KDO2-lipid IVA <=> Lauroyl-KDO2-lipid IV(A) + Acyl-carrier protein (R05146, EC 2.3.1.241). Catalysed by Kdo2-lipid IVA lauroyltransferase/acyltransferase: A8O14_11130, A8O14_11135, A8O14_11265.
10. Lauroyl-KDO2-lipid IV(A) <=> KDO2-lipid A. Reaction R05075. No gene is listed for this step.

Pimeloyl-ACP biosynthesis, BioC-BioH pathway, malonyl-ACP => pimeloyl-ACP (module M00572, partly present)
1. Malonyl-[acyl-carrier protein] <=> Malonyl-[acp] methyl ester. S-Adenosyl-L-methionine + Malonyl-[acyl-carrier protein] <=> S-Adenosyl-L-homocysteine + Malonyl-[acp] methyl ester (R09543, EC 2.1.1.197). Catalysed by malonyl-CoA O-methyltransferase: A8O14_10820.
2. Malonyl-[acp] methyl ester <=> 3-Ketoglutaryl-[acp] methyl ester. Malonyl-[acp] methyl ester + Malonyl-[acyl-carrier protein] <=> 3-Ketoglutaryl-[acp] methyl ester + CO2 + Acyl-carrier protein (R10115, EC 2.3.1.179). Catalysed by 3-oxoacyl-[acyl-carrier-protein] synthase II: A8O14_02040.
3. 3-Ketoglutaryl-[acp] methyl ester <=> 3-Hydroxyglutaryl-[acp] methyl ester. 3-Ketoglutaryl-[acp] methyl ester + NADPH + H+ <=> 3-Hydroxyglutaryl-[acp] methyl ester + NADP+ (R10116, EC 1.1.1.100). Catalysed by 3-oxoacyl-[acyl-carrier protein] reductase: A8O14_01160, fabG, A8O14_05760.
4. 3-Hydroxyglutaryl-[acp] methyl ester <=> Enoylglutaryl-[acp] methyl ester. 3-Hydroxyglutaryl-[acp] methyl ester <=> Enoylglutaryl-[acp] methyl ester + H2O (R10117, EC 4.2.1.59). Catalysed by 3-hydroxyacyl-[acyl-carrier-protein] dehydratase: A8O14_02860.
5. Enoylglutaryl-[acp] methyl ester <=> Glutaryl-[acp] methyl ester. Enoylglutaryl-[acp] methyl ester + NADPH + H+ <=> Glutaryl-[acp] methyl ester + NADP+ (R10118, EC 1.3.1.10). Catalysed by enoyl-[acyl-carrier protein] reductase I: A8O14_06735.
6. Glutaryl-[acp] methyl ester <=> 3-Ketopimeloyl-[acp] methyl ester. Glutaryl-[acp] methyl ester + Malonyl-[acyl-carrier protein] <=> 3-Ketopimeloyl-[acp] methyl ester + CO2 + Acyl-carrier protein (R10119, EC 2.3.1.179). Catalysed by 3-oxoacyl-[acyl-carrier-protein] synthase II: A8O14_02040.
7. 3-Ketopimeloyl-[acp] methyl ester <=> 3-Hydroxypimeloyl-[acp] methyl ester. 3-Ketopimeloyl-[acp] methyl ester + NADPH + H+ <=> 3-Hydroxypimeloyl-[acp] methyl ester + NADP+ (R10120, EC 1.1.1.100). Catalysed by 3-oxoacyl-[acyl-carrier protein] reductase: A8O14_01160, fabG, A8O14_05760.
8. 3-Hydroxypimeloyl-[acp] methyl ester <=> Enoylpimeloyl-[acp] methyl ester. 3-Hydroxypimeloyl-[acp] methyl ester <=> Enoylpimeloyl-[acp] methyl ester + H2O (R10121, EC 4.2.1.59). Catalysed by 3-hydroxyacyl-[acyl-carrier-protein] dehydratase: A8O14_02860.
9. Enoylpimeloyl-[acp] methyl ester <=> Pimeloyl-[acyl-carrier protein] methyl ester. Enoylpimeloyl-[acp] methyl ester + NADPH + H+ <=> Pimeloyl-[acyl-carrier protein] methyl ester + NADP+ (R10122, EC 1.3.1.10). Catalysed by enoyl-[acyl-carrier protein] reductase I: A8O14_06735.
10. Pimeloyl-[acyl-carrier protein] methyl ester <=> Pimeloyl-[acyl-carrier protein]. Reaction R09725. No gene is listed for this step.

Riboflavin biosynthesis, plants and bacteria, GTP => riboflavin/FMN/FAD (module M00125, partly present)
1. GTP <=> 2,5-Diamino-6-(5-phospho-D-ribosylamino)pyrimidin-4(3H)-one. GTP + 4 H2O <=> Formate + 2,5-Diamino-6-(5-phospho-D-ribosylamino)pyrimidin-4(3H)-one + 2 Orthophosphate (R00425, EC 3.5.4.25). Catalysed by 3,4-dihydroxy 2-butanone 4-phosphate synthase / GTP cyclohydrolase II: A8O14_01420.
2. 2,5-Diamino-6-(5-phospho-D-ribosylamino)pyrimidin-4(3H)-one <=> 5-Amino-6-(5'-phosphoribosylamino)uracil. 2,5-Diamino-6-(5-phospho-D-ribosylamino)pyrimidin-4(3H)-one + H2O <=> 5-Amino-6-(5'-phosphoribosylamino)uracil + Ammonia (R03459, EC 3.5.4.26). Catalysed by diaminohydroxyphosphoribosylaminopyrimidine deaminase / 5-amino-6-(5-phosphoribosylamino)uracil reductase: A8O14_01445.
3. 5-Amino-6-(5'-phosphoribosylamino)uracil <=> 5-Amino-6-(5'-phospho-D-ribitylamino)uracil. 5-Amino-6-(5'-phospho-D-ribitylamino)uracil + NADP+ <=> 5-Amino-6-(5'-phosphoribosylamino)uracil + NADPH + H+ (R03458, EC 1.1.1.193). Catalysed by diaminohydroxyphosphoribosylaminopyrimidine deaminase / 5-amino-6-(5-phosphoribosylamino)uracil reductase: A8O14_01445.
4. 5-Amino-6-(5'-phospho-D-ribitylamino)uracil <=> 5-Amino-6-(1-D-ribitylamino)uracil. Reaction R07280. No gene is listed for this step.
5. New starting compound: D-Ribulose 5-phosphate <=> L-3,4-Dihydroxybutan-2-one 4-phosphate. D-Ribulose 5-phosphate <=> L-3,4-Dihydroxybutan-2-one 4-phosphate + Formate (R07281, EC 4.1.99.12). Catalysed by 3,4-dihydroxy 2-butanone 4-phosphate synthase / GTP cyclohydrolase II: A8O14_01420.
6. 5-Amino-6-(1-D-ribitylamino)uracil + L-3,4-Dihydroxybutan-2-one 4-phosphate <=> 6,7-Dimethyl-8-(D-ribityl)lumazine. 5-Amino-6-(1-D-ribitylamino)uracil + L-3,4-Dihydroxybutan-2-one 4-phosphate <=> 6,7-Dimethyl-8-(D-ribityl)lumazine + 2 H2O + Orthophosphate (R04457, EC 2.5.1.78). Catalysed by 6,7-dimethyl-8-ribityllumazine synthase: A8O14_01415.
7. 6,7-Dimethyl-8-(D-ribityl)lumazine <=> Riboflavin. 2 6,7-Dimethyl-8-(D-ribityl)lumazine <=> Riboflavin + 5-Amino-6-(1-D-ribitylamino)uracil (R00066, EC 2.5.1.9). Catalysed by riboflavin synthase: A8O14_01450.
8. Riboflavin <=> FMN. ATP + Riboflavin <=> ADP + FMN (R00549, EC 2.7.1.26). Catalysed by riboflavin kinase / FMN adenylyltransferase: A8O14_09665.
9. FMN <=> FAD. ATP + FMN <=> Diphosphate + FAD (R00161, EC 2.7.7.2). Catalysed by riboflavin kinase / FMN adenylyltransferase: A8O14_09665.

Glycolysis (Embden-Meyerhof pathway), glucose => pyruvate (module M00001, partly present)
1. alpha-D-Glucose <=> alpha-D-Glucose 6-phosphate. Reaction R01786 or R02189 or R09085. No gene is listed for this step.
2. alpha-D-Glucose 6-phosphate <=> D-Fructose 6-phosphate (R13199, EC 5.3.1.9). Catalysed by glucose-6-phosphate isomerase: A8O14_06000.
3. D-Fructose 6-phosphate <=> D-Fructose 1,6-bisphosphate. Reaction R00756 or R05805. No gene is listed for this step.
4. D-Fructose 1,6-bisphosphate <=> Glycerone phosphate + D-Glyceraldehyde 3-phosphate. Reaction R01068 (A8O14_10035), as in step 7 of module M00003.
5. Glycerone phosphate <=> D-Glyceraldehyde 3-phosphate. Reaction R01015 (A8O14_04720), as in step 6 of module M00003.
6. D-Glyceraldehyde 3-phosphate <=> 3-Phospho-D-glyceroyl phosphate. Reaction R01061 (A8O14_01230), as in step 5 of module M00003.
7. 3-Phospho-D-glyceroyl phosphate <=> 3-Phospho-D-glycerate. Reaction R01512 (A8O14_10045), as in step 4 of module M00003.
8. 3-Phospho-D-glycerate <=> 2-Phospho-D-glycerate. Reaction R01518 (gpmA, A8O14_11330), as in step 3 of module M00003.
9. 2-Phospho-D-glycerate <=> Phosphoenolpyruvate. Reaction R00658 (A8O14_05300), as in step 2 of module M00003.
10. Phosphoenolpyruvate <=> Pyruvate. ATP + Pyruvate <=> ADP + Phosphoenolpyruvate (R00200, EC 2.7.1.40). Catalysed by pyruvate kinase: A8O14_10040.

Ubiquinone biosynthesis, prokaryotes, chorismate (+ polyprenyl-PP) => ubiquinol (module M00117, partly present)
1. Chorismate <=> 4-Hydroxybenzoate. 4-Hydroxybenzoate + Pyruvate <=> Chorismate (R01302, EC 4.1.3.40). Catalysed by chorismate lyase: A8O14_07165.
2. 4-Hydroxybenzoate + all-trans-Polyprenyl diphosphate <=> 4-Hydroxy-3-polyprenylbenzoate. all-trans-Polyprenyl diphosphate + 4-Hydroxybenzoate <=> 4-Hydroxy-3-polyprenylbenzoate + Diphosphate (R05000, EC 2.5.1.39). Catalysed by 4-hydroxybenzoate polyprenyltransferase: A8O14_09910.
3. 4-Hydroxy-3-polyprenylbenzoate <=> 2-Polyprenylphenol. Reaction R04985. No gene is listed for this step.
4. 2-Polyprenylphenol <=> 2-Polyprenyl-6-hydroxyphenol. 2-Polyprenylphenol + NADPH + H+ + Oxygen <=> 2-Polyprenyl-6-hydroxyphenol + NADP+ + H2O (R08768, EC 1.14.13.240). Catalysed by 2-polyprenylphenol 6-hydroxylase: A8O14_00780.
5. 2-Polyprenyl-6-hydroxyphenol <=> 2-Polyprenyl-6-methoxyphenol. 2-Polyprenyl-6-hydroxyphenol + S-Adenosyl-L-methionine <=> 2-Polyprenyl-6-methoxyphenol + S-Adenosyl-L-homocysteine (R08769, EC 2.1.1.222). Catalysed by 2-polyprenyl-6-hydroxyphenyl methylase / 3-demethylubiquinone-9 3-methyltransferase: A8O14_07790.
6. 2-Polyprenyl-6-methoxyphenol <=> 2-Methoxy-6-all-trans-polyprenyl-1,4-benzoquinol. 2-Polyprenyl-6-methoxyphenol + Oxygen <=> 2-Methoxy-6-all-trans-polyprenyl-1,4-benzoquinol + H2O (R12658, EC 1.14.13.-). Catalysed by 2-octaprenyl-6-methoxyphenol hydroxylase: A8O14_10475.
7. 2-Methoxy-6-all-trans-polyprenyl-1,4-benzoquinol <=> 5-Methoxy-2-methyl-3-(all-trans-polyprenyl)benzene-1,4-diol. S-Adenosyl-L-methionine + 2-Methoxy-6-all-trans-polyprenyl-1,4-benzoquinol <=> S-Adenosyl-L-homocysteine + 5-Methoxy-2-methyl-3-(all-trans-polyprenyl)benzene-1,4-diol (R09737, EC 2.1.1.201). Catalysed by demethylmenaquinone methyltransferase / 2-methoxy-6-polyprenyl-1,4-benzoquinol methylase: A8O14_10595.
8. 5-Methoxy-2-methyl-3-(all-trans-polyprenyl)benzene-1,4-diol <=> 3-Demethylubiquinol. 5-Methoxy-2-methyl-3-(all-trans-polyprenyl)benzene-1,4-diol + Reduced acceptor + Oxygen <=> 3-Demethylubiquinol + Acceptor + H2O (R12067, EC 1.14.99.60). Catalysed by 3-demethoxyubiquinol 3-hydroxylase: A8O14_00865, A8O14_09410.
9. 3-Demethylubiquinol <=> Ubiquinol. S-Adenosyl-L-methionine + 3-Demethylubiquinol <=> S-Adenosyl-L-homocysteine + Ubiquinol (R12657, EC 2.1.1.64). Catalysed by 2-polyprenyl-6-hydroxyphenyl methylase / 3-demethylubiquinone-9 3-methyltransferase: A8O14_07790.

C5 isoprenoid biosynthesis, non-mevalonate pathway (module M00096, partly present)
1. D-Glyceraldehyde 3-phosphate + Pyruvate <=> 1-Deoxy-D-xylulose 5-phosphate. Pyruvate + D-Glyceraldehyde 3-phosphate <=> 1-Deoxy-D-xylulose 5-phosphate + CO2 (R05636, EC 2.2.1.7). Catalysed by 1-deoxy-D-xylulose-5-phosphate synthase: A8O14_08490, A8O14_09490.
2. 1-Deoxy-D-xylulose 5-phosphate <=> 2-C-Methyl-D-erythritol 4-phosphate. 2-C-Methyl-D-erythritol 4-phosphate + NADP+ <=> 1-Deoxy-D-xylulose 5-phosphate + NADPH + H+ (R05688, EC 1.1.1.267). Catalysed by 1-deoxy-D-xylulose-5-phosphate reductoisomerase: A8O14_02835.
3. 2-C-Methyl-D-erythritol 4-phosphate <=> 4-(Cytidine 5'-diphospho)-2-C-methyl-D-erythritol. 2-C-Methyl-D-erythritol 4-phosphate + CTP <=> 4-(Cytidine 5'-diphospho)-2-C-methyl-D-erythritol + Diphosphate (R05633, EC 2.7.7.60). Catalysed by 2-C-methyl-D-erythritol 4-phosphate cytidylyltransferase: A8O14_05390.
4. 4-(Cytidine 5'-diphospho)-2-C-methyl-D-erythritol <=> 2-Phospho-4-(cytidine 5'-diphospho)-2-C-methyl-D-erythritol. 4-(Cytidine 5'-diphospho)-2-C-methyl-D-erythritol + ATP <=> 2-Phospho-4-(cytidine 5'-diphospho)-2-C-methyl-D-erythritol + ADP (R05634, EC 2.7.1.148). Catalysed by 4-diphosphocytidyl-2-C-methyl-D-erythritol kinase: A8O14_10705.
5. 2-Phospho-4-(cytidine 5'-diphospho)-2-C-methyl-D-erythritol <=> 2-C-Methyl-D-erythritol 2,4-cyclodiphosphate. 2-Phospho-4-(cytidine 5'-diphospho)-2-C-methyl-D-erythritol <=> 2-C-Methyl-D-erythritol 2,4-cyclodiphosphate + CMP (R05637, EC 4.6.1.12). Catalysed by 2-C-methyl-D-erythritol 2,4-cyclodiphosphate synthase: A8O14_05385.
6. 2-C-Methyl-D-erythritol 2,4-cyclodiphosphate <=> 1-Hydroxy-2-methyl-2-butenyl 4-diphosphate. 2-C-Methyl-D-erythritol 2,4-cyclodiphosphate + 2 Reduced ferredoxin <=> 1-Hydroxy-2-methyl-2-butenyl 4-diphosphate + H2O + 2 Oxidized ferredoxin (R08689, EC 1.17.7.1). Catalysed by (E)-4-hydroxy-3-methylbut-2-enyl-diphosphate synthase: A8O14_03935. Alternatively: 1-Hydroxy-2-methyl-2-butenyl 4-diphosphate + H2O + Oxidized flavodoxin <=> 2-C-Methyl-D-erythritol 2,4-cyclodiphosphate + Reduced flavodoxin (R10859, EC 1.17.7.3). Catalysed by (E)-4-hydroxy-3-methylbut-2-enyl-diphosphate synthase: A8O14_03935.
7. 1-Hydroxy-2-methyl-2-butenyl 4-diphosphate <=> Isopentenyl diphosphate. 1-Hydroxy-2-methyl-2-butenyl 4-diphosphate + 2 Reduced ferredoxin + 2 H+ <=> Isopentenyl diphosphate + 2 Oxidized ferredoxin + H2O (R05884, EC 1.17.7.4). Catalysed by 4-hydroxy-3-methylbut-2-en-1-yl diphosphate reductase: A8O14_08460, A8O14_09625.
8. Isopentenyl diphosphate <=> Dimethylallyl diphosphate. Reaction R01123. No gene is listed for this step.

Methionine biosynthesis, aspartate => homoserine => methionine (module M00017, partly present)
1. L-Aspartate <=> 4-Phospho-L-aspartate. Reaction R00480 (A8O14_05695), as in step 1 of module M00016.
2. 4-Phospho-L-aspartate <=> L-Aspartate 4-semialdehyde. Reaction R02291 (A8O14_04345), as in step 2 of module M00016.
3. L-Aspartate 4-semialdehyde <=> L-Homoserine. Reaction R01773 (A8O14_02220), as in step 3 of module M00018. Alternatively: Reaction R01775 (A8O14_02220), as in step 3 of module M00018.
4. L-Homoserine <=> O-Succinyl-L-homoserine. Succinyl-CoA + L-Homoserine <=> CoA + O-Succinyl-L-homoserine (R01777, EC 2.3.1.46). Catalysed by homoserine O-acetyltransferase/O-succinyltransferase: A8O14_11165.
5. O-Succinyl-L-homoserine <=> L-Cystathionine. Reaction R03260. No gene is listed for this step.
6. From the product of step 3: L-Homoserine <=> O-Phospho-L-homoserine. Reaction R01771 (A8O14_09535), as in step 4 of module M00018.
7. O-Phospho-L-homoserine <=> L-Cystathionine. Reaction R13363. No gene is listed for this step.
8. L-Cystathionine <=> L-Homocysteine. Reaction R01286. No gene is listed for this step.
9. L-Homocysteine <=> L-Methionine. 5-Methyltetrahydrofolate + L-Homocysteine <=> Tetrahydrofolate + L-Methionine (R00946, EC 2.1.1.13). Catalysed by 5-methyltetrahydrofolate--homocysteine methyltransferase: A8O14_11010, A8O14_11015.

Formaldehyde assimilation, serine pathway (module M00346, partly present)
1. Glycine <=> L-Serine. 5,10-Methylenetetrahydrofolate + Glycine + H2O <=> Tetrahydrofolate + L-Serine (R00945, EC 2.1.2.1). Catalysed by glycine hydroxymethyltransferase: glyA (A8O14_01490).
2. L-Serine <=> Hydroxypyruvate. L-Serine + Glyoxylate <=> Hydroxypyruvate + Glycine (R00588, EC 2.6.1.45). Catalysed by alanine-glyoxylate transaminase / serine-glyoxylate transaminase / serine-pyruvate transaminase: A8O14_07430.
3. Hydroxypyruvate <=> D-Glycerate. D-Glycerate + NAD+ <=> Hydroxypyruvate + NADH + H+ (R01388, EC 1.1.1.81). Catalysed by glyoxylate/hydroxypyruvate/2-ketogluconate reductase: A8O14_01950.
4. D-Glycerate <=> 2-Phospho-D-glycerate. D-Glycerate + ATP <=> 2-Phospho-D-glycerate + ADP (R08572, EC 2.7.1.165). Catalysed by glycerate 2-kinase: A8O14_10555.
5. 2-Phospho-D-glycerate <=> Phosphoenolpyruvate. Reaction R00658 (A8O14_05300), as in step 2 of module M00003.
6. Phosphoenolpyruvate <=> Oxaloacetate. Reaction R00345. No gene is listed for this step.
7. Oxaloacetate <=> (S)-Malate. Reaction R00342 (A8O14_04285), as in step 10 of module M00009.
8. (S)-Malate <=> L-Malyl-CoA. Reaction R01256. No gene is listed for this step.
9. L-Malyl-CoA <=> Glyoxylate. Reaction R00473. No gene is listed for this step.
10. Glyoxylate <=> Glycine. Reaction R00588 (A8O14_07430), as in step 2 of module M00346.

De novo pyrimidine biosynthesis, glutamine (+ PRPP) => UMP (module M00051, partly present)
1. L-Glutamine <=> Carbamoyl phosphate. 2 ATP + L-Glutamine + HCO3- + H2O <=> 2 ADP + Orthophosphate + L-Glutamate + Carbamoyl phosphate (R00575, EC 6.3.5.5). Catalysed by carbamoyl-phosphate synthase large subunit: A8O14_04890; carbamoyl-phosphate synthase small subunit: A8O14_04885.
2. Carbamoyl phosphate <=> N-Carbamoyl-L-aspartate. Carbamoyl phosphate + L-Aspartate <=> Orthophosphate + N-Carbamoyl-L-aspartate (R01397, EC 2.1.3.2). Catalysed by aspartate carbamoyltransferase catalytic subunit: A8O14_01320.
3. N-Carbamoyl-L-aspartate <=> (S)-Dihydroorotate. (S)-Dihydroorotate + H2O <=> N-Carbamoyl-L-aspartate (R01993, EC 3.5.2.3). Catalysed by dihydroorotase: A8O14_10550.
4. (S)-Dihydroorotate <=> Orotate. (S)-Dihydroorotate + Quinone <=> Orotate + Hydroquinone (R01868, EC 1.3.5.2). Catalysed by dihydroorotate dehydrogenase: A8O14_04210.
5. Orotate + 5-Phospho-alpha-D-ribose 1-diphosphate <=> Orotidine 5'-phosphate. Orotidine 5'-phosphate + Diphosphate <=> Orotate + 5-Phospho-alpha-D-ribose 1-diphosphate (R01870, EC 2.4.2.10). Catalysed by orotate phosphoribosyltransferase: A8O14_11145.
6. Orotidine 5'-phosphate <=> UMP. Orotidine 5'-phosphate <=> UMP + CO2 (R00965, EC 4.1.1.23). Catalysed by orotidine-5'-phosphate decarboxylase: A8O14_01185.

Thiamine biosynthesis, prokaryotes, AIR (+ DXP/glycine) => TMP/TPP (module M00895, partly present)
1. Sulfur-carrier protein <=> Adenylyl-[sulfur-carrier protein]. Reaction R07459. No gene is listed for this step.
2. Adenylyl-[sulfur-carrier protein] <=> Thiocarboxy-[sulfur-carrier protein]. Reaction R07461. No gene is listed for this step.
3. New starting compound: Glycine <=> Iminoglycine. Glycine + Oxygen <=> Iminoglycine + Hydrogen peroxide (R07463, EC 1.4.3.19). Catalysed by glycine oxidase: A8O14_05570.
4. 1-Deoxy-D-xylulose 5-phosphate + Iminoglycine + Thiocarboxy-[sulfur-carrier protein] <=> 2-[(2R,5Z)-2-Carboxy-4-methylthiazol-5(2H)-ylidene]ethyl phosphate. 1-Deoxy-D-xylulose 5-phosphate + Iminoglycine + Thiocarboxy-[sulfur-carrier protein] <=> 2-[(2R,5Z)-2-Carboxy-4-methylthiazol-5(2H)-ylidene]ethyl phosphate + Sulfur-carrier protein + 2 H2O (R10247, EC 2.8.1.10). Catalysed by thiazole synthase: A8O14_05580.
5. 2-[(2R,5Z)-2-Carboxy-4-methylthiazol-5(2H)-ylidene]ethyl phosphate <=> 2-(2-Carboxy-4-methylthiazol-5-yl)ethyl phosphate. Reaction R09977. No gene is listed for this step.
6. New starting compound: Aminoimidazole ribotide <=> 4-Amino-2-methyl-5-(phosphooxymethyl)pyrimidine. Aminoimidazole ribotide + S-Adenosyl-L-methionine <=> 4-Amino-2-methyl-5-(phosphooxymethyl)pyrimidine + 5'-Deoxyadenosine + L-Methionine + Formate + CO (R03472, EC 4.1.99.17). Catalysed by phosphomethylpyrimidine synthase: A8O14_05565.
7. 4-Amino-2-methyl-5-(phosphooxymethyl)pyrimidine <=> 4-Amino-5-hydroxymethyl-2-methylpyrimidine diphosphate. ATP + 4-Amino-2-methyl-5-(phosphooxymethyl)pyrimidine <=> ADP + 4-Amino-5-hydroxymethyl-2-methylpyrimidine diphosphate (R04509, EC 2.7.4.7). Catalysed by hydroxymethylpyrimidine/phosphomethylpyrimidine kinase: A8O14_05590.
8. 4-Amino-5-hydroxymethyl-2-methylpyrimidine diphosphate + 2-(2-Carboxy-4-methylthiazol-5-yl)ethyl phosphate <=> Thiamin monophosphate. 4-Amino-5-hydroxymethyl-2-methylpyrimidine diphosphate + 2-(2-Carboxy-4-methylthiazol-5-yl)ethyl phosphate <=> Thiamin monophosphate + Diphosphate + CO2 (R10712, EC 2.5.1.3). Catalysed by thiamine-phosphate pyrophosphorylase: A8O14_05585.
9. Thiamin monophosphate <=> Thiamin diphosphate. ATP + Thiamin monophosphate <=> ADP + Thiamin diphosphate (R00617, EC 2.7.4.16). Catalysed by thiamine-monophosphate kinase: A8O14_01205.

Pyridoxal phosphate biosynthesis, erythrose-4P => pyridoxal-P (module M00124, partly present)
1. D-Erythrose 4-phosphate <=> 4-Phospho-D-erythronate. Reaction R01825. No gene is listed for this step.
2. 4-Phospho-D-erythronate <=> 2-Oxo-3-hydroxy-4-phosphobutanoate. Reaction R04210. No gene is listed for this step.
3. 2-Oxo-3-hydroxy-4-phosphobutanoate <=> O-Phospho-4-hydroxy-L-threonine. O-Phospho-4-hydroxy-L-threonine + 2-Oxoglutarate <=> 2-Oxo-3-hydroxy-4-phosphobutanoate + L-Glutamate (R05085, EC 2.6.1.52). Catalysed by phosphoserine aminotransferase: A8O14_07775.
4. O-Phospho-4-hydroxy-L-threonine <=> 2-Amino-3-oxo-4-phosphonooxybutyrate. O-Phospho-4-hydroxy-L-threonine + NAD+ <=> 2-Amino-3-oxo-4-phosphonooxybutyrate + NADH + H+ (R05681, EC 1.1.1.262). Catalysed by 4-hydroxythreonine-4-phosphate dehydrogenase: A8O14_10445.
5. 2-Amino-3-oxo-4-phosphonooxybutyrate <=> 3-Amino-2-oxopropyl phosphate. 2-Amino-3-oxo-4-phosphonooxybutyrate <=> 3-Amino-2-oxopropyl phosphate + CO2 (R07406, EC 1.1.1.262). Catalysed by 4-hydroxythreonine-4-phosphate dehydrogenase: A8O14_10445.
6. 3-Amino-2-oxopropyl phosphate <=> Pyridoxine phosphate. 3-Amino-2-oxopropyl phosphate + 1-Deoxy-D-xylulose 5-phosphate <=> Pyridoxine phosphate + Orthophosphate + 2 H2O (R05838, EC 2.6.99.2). Catalysed by pyridoxine 5-phosphate synthase: A8O14_02075.
7. Pyridoxine phosphate <=> Pyridoxal phosphate. Pyridoxine phosphate + Oxygen <=> Hydrogen peroxide + Pyridoxal phosphate (R00278, EC 1.4.3.5). Catalysed by pyridoxamine 5'-phosphate oxidase: A8O14_07140.

Methylcitrate cycle (module M00982, partly present)
1. Oxaloacetate + Propanoyl-CoA <=> 2-Methylcitrate. Reaction R00931. No gene is listed for this step.
2. 2-Methylcitrate <=> 2-Methyl-trans-aconitate. Reaction R11263. No gene is listed for this step.
3. 2-Methyl-trans-aconitate <=> (Z)-But-2-ene-1,2,3-tricarboxylate. Reaction R11264. No gene is listed for this step.
